One subsystem of Edwardsiella_ictaluri_Metacyc (JunGeng/Microbiota-D3), a genome-scale metabolic model of Edwardsiella ictaluri: 3 reactions and 4 genes.

1. S-lactoylglutathione hydrolase;glyoxalase II (cytoplasmic);hydroxyacylglutathione hydrolase, EC 3.1.2.6
   (R)-S-lactoylglutathione + H2O → (R)-lactate + glutathione + H+  (system)
   Genes: DB741_RS11150 [WP_015871720.1] or gloB [WP_015872432.1]

2. D-lactate dehydrogenase, EC 1.1.5.12
   (R)-lactate + UQ → pyruvate + UQH2  (system)
   Genes: WP_015870534.1

3. glyoxalase I, EC 4.4.1.5
   (R)-S-lactoylglutathione ⇌ glutathione + methylglyoxal  (system)
   Genes: gloA [WP_015871409.1]

Genes: DB741_RS11150, gloB, gloA, WP_015870534.1

Subsystem: methylglyoxal degradation I